One subsystem of 2015_04_02_model (marichards/methanococcus), a genome-scale metabolic model of an organism or community that the file does not name: 9 reactions and 4 genes.
The model file names no subsystems; reactions are grouped by the subsystem or pathway that their identifiers have in BiGG, VMH, KEGG or MetaCyc, so a group may be only a fragment of its pathway.

1. Hexaprenyl-pyrophosphate-synthase, EC 2.5.1.83
   3 PPi + all-trans-Hexaprenyl_diphosphate -> 3 Isopentenyldiphosphate + Farnesyldiphosphate  (cytosol)

2. trans,trans-Farnesyl-diphosphate:isopentenyl-diphosphate, EC 2.5.1.29
   Isopentenyldiphosphate + Farnesyldiphosphate -> PPi + Geranylgeranyl_diphosphate  (cytosol)
   Genes: mmp0045

3. Geranyl-diphosphate:isopentenyl-diphosphate geranyltrans-transferase, EC 2.5.1.1, 2.5.1.10, 2.5.1.29
   Isopentenyldiphosphate + Geranyldiphosphate <-> PPi + Farnesyldiphosphate  (cytosol)
   Genes: mmp0045 and mmp0045 and mmp0045

4. Isopentenyl-diphosphate delta3-delta2-isomerase, EC 5.3.3.2
   Isopentenyldiphosphate <-> DMAPP  (cytosol)
   Genes: mmp0043

5. Dimethylallyl-diphosphate:isopentenyl-diphosphate, EC 2.5.1.1, 2.5.1.10, 2.5.1.29
   Isopentenyldiphosphate + DMAPP <-> PPi + Geranyldiphosphate  (cytosol)
   Genes: mmp0045 and mmp0045 and mmp0045

6. (R)-Mevalonate:NADP+ oxidoreductase (CoA acylating), EC 1.1.1.34
   2 H + 2 NADPH + HMG-CoA -> CoA + 2 NADP + Mevalonic_acid  (cytosol)
   Genes: mmp0087

7. ATP:(R)-mevalonate 5-phosphotransferase, EC 2.7.1.36
   ATP + Mevalonic_acid <-> ADP + 5-phosphomevalonate  (cytosol)
   Genes: mmp1335

8. ATP:(R)-5-phosphomevalonate phosphotransferase, EC 2.7.4.2
   ATP + 5-phosphomevalonate -> ADP + 5-diphosphomevalonate  (cytosol)
   Genes: mmp1335

9. ATP:(R)-5-diphosphomevalonate carboxy-lyase (dehydrating), EC 4.1.1.33
   ATP + 5-diphosphomevalonate -> CO2 + Phosphate + ADP + Isopentenyldiphosphate  (cytosol)

Genes: mmp0045, mmp1335, mmp0043, mmp0087

Subsystem: Terpenoid backbone biosynthesis